Listeria grayi DSM 20601 (opencobra/cobratoolbox): Exchange/demand reaction
Organism: Listeria grayi DSM 20601
157 reactions and 117 genes.

1. Demand for ATP, Cytosolic (DM_atp_c_)
   ATP + H2O => ADP + H+ + phosphate  (cytosol)

2. exchange reaction for Pyridoxamine (EX_pydam(e))
   Pyridoxamine <=>  (extracellular space)
   Genes: 525367.9.peg.1359

3. exchange reaction for Pyridoxal (EX_pydx(e))
   Pyridoxal <=>  (extracellular space)
   Genes: 525367.9.peg.1359

4. exchange reaction for Pyridoxine (EX_pydxn(e))
   Pyridoxine <=>  (extracellular space)
   Genes: 525367.9.peg.1359

5. DNA replication (dreplication)
   => DNA replication  (cytosol)
   Genes: (525367.9.peg.1074 and 525367.9.peg.1099 and 525367.9.peg.1693 and 525367.9.peg.1694 and 525367.9.peg.1710 and 525367.9.peg.1873 and 525367.9.peg.188 and 525367.9.peg.1939 and 525367.9.peg.1940 and 525367.9.peg.1944 and 525367.9.peg.1945 and 525367.9.peg.1966 and 525367.9.peg.1975 and 525367.9.peg.199 and 525367.9.peg.200 and 525367.9.peg.2044 and 525367.9.peg.2457 and 525367.9.peg.2458 and 525367.9.peg.312 and 525367.9.peg.325 and 525367.9.peg.422 and 525367.9.peg.447) or (525367.9.peg.1074 and 525367.9.peg.1099 and 525367.9.peg.1693 and 525367.9.peg.1694 and 525367.9.peg.1710 and 525367.9.peg.1873 and 525367.9.peg.188 and 525367.9.peg.1939 and 525367.9.peg.1940 and 525367.9.peg.1944 and 525367.9.peg.1945 and 525367.9.peg.1966 and 525367.9.peg.1975 and 525367.9.peg.199 and 525367.9.peg.200 and 525367.9.peg.2044 and 525367.9.peg.2457 and 525367.9.peg.2458 and 525367.9.peg.325 and 525367.9.peg.422 and 525367.9.peg.447 and 525367.9.peg.583)

6. Protein biosynthesis (pbiosynthesis)
   => Protein biosynthesis  (cytosol)
   Genes: 525367.9.peg.1015 and 525367.9.peg.1020 and 525367.9.peg.1025 and 525367.9.peg.1075 and 525367.9.peg.1087 and 525367.9.peg.1103 and 525367.9.peg.1109 and 525367.9.peg.1122 and 525367.9.peg.1123 and 525367.9.peg.1132 and 525367.9.peg.1133 and 525367.9.peg.1134 and 525367.9.peg.119 and 525367.9.peg.120 and 525367.9.peg.1232 and 525367.9.peg.1473 and 525367.9.peg.1623 and 525367.9.peg.1644 and 525367.9.peg.1745 and 525367.9.peg.1760 and 525367.9.peg.1793 and 525367.9.peg.1794 and 525367.9.peg.1801 and 525367.9.peg.1803 and 525367.9.peg.1804 and 525367.9.peg.1805 and 525367.9.peg.1809 and 525367.9.peg.1810 and 525367.9.peg.1811 and 525367.9.peg.1812 and 525367.9.peg.1813 and 525367.9.peg.1814 and 525367.9.peg.1815 and 525367.9.peg.1816 and 525367.9.peg.1817 and 525367.9.peg.1818 and 525367.9.peg.1819 and 525367.9.peg.1820 and 525367.9.peg.1821 and 525367.9.peg.1822 and 525367.9.peg.1823 and 525367.9.peg.1824 and 525367.9.peg.1825 and 525367.9.peg.1826 and 525367.9.peg.1827 and 525367.9.peg.1828 and 525367.9.peg.1829 and 525367.9.peg.1844 and 525367.9.peg.1845 and 525367.9.peg.1899 and 525367.9.peg.1938 and 525367.9.peg.1965 and 525367.9.peg.1967 and 525367.9.peg.1974 and 525367.9.peg.2068 and 525367.9.peg.2127 and 525367.9.peg.2136 and 525367.9.peg.2156 and 525367.9.peg.2167 and 525367.9.peg.2453 and 525367.9.peg.2454 and 525367.9.peg.2455 and 525367.9.peg.276 and 525367.9.peg.282 and 525367.9.peg.326 and 525367.9.peg.333 and 525367.9.peg.343 and 525367.9.peg.345 and 525367.9.peg.368 and 525367.9.peg.369 and 525367.9.peg.397 and 525367.9.peg.423 and 525367.9.peg.432 and 525367.9.peg.443 and 525367.9.peg.444 and 525367.9.peg.567 and 525367.9.peg.571 and 525367.9.peg.584 and 525367.9.peg.599 and 525367.9.peg.604 and 525367.9.peg.722

7. RNA transcription (rtranscription)
   => RNA transcription  (cytosol)
   Genes: 525367.9.peg.1098 and 525367.9.peg.1108 and 525367.9.peg.1161 and 525367.9.peg.1162 and 525367.9.peg.1188 and 525367.9.peg.1189 and 525367.9.peg.1732 and 525367.9.peg.1802 and 525367.9.peg.1937 and 525367.9.peg.448 and 525367.9.peg.579 and 525367.9.peg.947

Boundary reactions, cytosol, leaves the system: Hydroquinone.

Boundary reactions, cytosol, both ways: 4,5-dihydroxy-2,3-pentanedione; Produced biomass.

Boundary reactions, extracellular space, both ways: (S)-propane-1,2-diol; 2-Dehydro-3-deoxy-D-gluconate; 4-hydroxybenzoate; acetate; acetaldehyde; (R)-Acetoin; Adenosine; Adenosylcobalamin; D-alanine; L-alanine; L-alanyl-L-aspartate; L-alanyl-L-glutamine; L-alanyl-L-glutamate; L-alanylglycine; L-alanyl-L-histidine; L-alanyl-L-leucine; L-alanyl-L-threonine; L-arabinose; Arbutin; L-argininium(1+); Arsenobetaine; L-asparagine; arsenite; arsenate; L-aspartate(1-); Biotin; calcium(2+); Cob(I)alamin; Cob(II)alamin; Cadmium; cellobiose; L-cysteinylglycine; Choline; Choline sulfate; Chloride; carbon dioxide; Co2+; L-Carnitine; crotonobetaine; Cu2+; L-cysteine; Cytidine; 2-deoxyadenosine; Deoxycytidine; laurate; Dextrin; Deoxyguanosine; Deoxyinosine; Deoxyuridine; ethanol; Fe2+; Fe3+; Formate; D-Fructose; D-Galactose; galactitol; gamma-butyrobetaine; glycolaldehyde; D-glucose; L-glutamine; L-glutamate(1-); Glycine; Glycyl-L-asparagine; Glycyl-L-aspartate; glycine betaine; Glycerol; Gly-Cys; Glycyl-L-glutamine; Glycyl-L-glutamate; Glycylleucine; Glycyl-L-methionine; Glycylphenylalanine; Glycylproline; Glycyl-L-tyrosine; proton; Hydrogen; Water; Hexadecanoate (n-C16:0); Hg2+; L-histidine; Hypoxanthine; indole-3-acetate; Inosine; Isobutyrate, 2-Methylpropanoate; Isocaproate; Isovalerate, 3-Methylbutanoate; potassium; (R)-lactate; (S)-lactate; Lactose; L-leucine; L-lysinium(1+); (S)-malate(2-); Maltose; Maltohexaose; maltotriose; D-Mannose; mannotriose (beta-1,4); D-Methionine; L-methionine; L-methionyl-L-alanine; L-methionine-R-sulfoxide; L-Methionine Sulfoxide; magnesium; Mn2+; D-Mannitol; Sodium; Nicotinate; Nicotinamide; Ammonium; Nitrite; Nitrate; O2; octadecanoate (n-C18:0); oxalate(2-); Lead; L-phenylalanine; hydrogenphosphate; Diphosphate; L-proline; Putrescine; D-ribose; Riboflavin; L-Rhamnose; Salicin; D-serine; L-serine; sulfate; Spermidine; starch, structure 1 (1,6-{7[1,4-Glc], 4[1,4-Glc]}); starch, structure 2 (1,6-{2[1,4-Glc], [1,4-Glc]}); Stachyose; Succinate; Sucrose; Taurine; L-threonine; Thymidine; Trehalose; tetradecanoate (n-C14:0); L-tyrosine; uracil; Urea; Uridine; L-valine; Xanthine; aldehydo-D-xylose; Zinc.